Vancomycin resistance - Sphingobium sp. RSMS
KEGG pathway sprs01502
Organism: Sphingobium sp. RSMS (Prokaryotes > Bacteria > Alphaproteobacteria > Sphingobium)
Genes are placed on KEGG's reference pathway by orthology. The organism may not use every step.
Only part of this genome's gene assignments is listed here.
Class: Human Diseases > Drug resistance: antimicrobial

Vancomycin (VCM) is a glycopeptide antibiotic agent that inhibits the synthesis of peptidolgycan in the production of bacterial cell walls. It is active in most Gram-positive bacteria and acts by binding to the D-Ala-D-Ala C-terminus of pentapeptide, thus blocking the addition of subunits to the peptidoglycan backbone. The resistance to VCM was first described among enterococci in the late 1980s in Europe. Subsequently, vancomycin-resistant enteococci (VRE) have been observed in many countries. The genes encoding resistance are carried on plasmids that can tranfer themselves from cell to cell and on tranponsons that can jump from plamids to the chromosome. Up to now, at least six resistance operon types are characterized, namely VanA, VanB, VanC, VanD, VanE and VanG. The VanA and VanB operons are detected on plasmids or in the chromosome, whereas the rest are found in the chromosome. In addition, Streptomyces, which is non-pathogenic, non-glycopeptide-producing actinomycete, also shows high-level resistance to VCM. In Streptomyces, novel genes (vanK and vanJ) are characterized with no counterparts found in the resistance clusters of pathogenic bacteria. The expression of vancomycin resistance pathway is induced by the VanS-VanR two component system, and D-Ala-D-Lac or D-Ala-D-Ser dipsipeptides are formed in place of D-Ala-D-Ala dipeptide. Thus, VCM cannot bind to pentadepsipeptide[D-Lac] or pentadepsipeptide[D-Ser]. The D-Ala-D-Lac variation shows high levels of resistance to VCM, especially in VanA type, wheras the D-Ala-D-Ser variation shows low levels of resistance. The modified pepidoglycan can interact with cross-linking enzymes (PBPs), thus cell wall is successfully formed.

Genes
- mraY (EGM87_10790): phospho-N-acetylmuramoyl-pentapeptide-transferase [K01000; EC 2.7.8.13]
- alr (EGM87_06045): alanine racemase [K01775; EC 5.1.1.1]
- alr (EGM87_08955): alanine racemase [K01775; EC 5.1.1.1]
- murG (EGM87_10775): UDP-N-acetylglucosamine--N-acetylmuramyl-(pentapeptide) pyrophosphoryl-undecaprenol N-acetylglucosamine transferase [K02563; EC 2.4.1.227]
